UDP-N-acetyl-D-glucosamine biosynthesis II in Brevundimonas naejangsanensis
Subsystem of Brevundimonas-naejangsanensis (paromita98/RECONSTRUCTION-OF-GENOME-SCALE-METABOLIC-MODEL), a genome-scale metabolic model of Brevundimonas naejangsanensis. It holds 12 reactions and 5 genes.

reaction | equation | compartment | EC | gene rule | PMID
rxn00216_c0: ATP:D-glucose 6-phosphotransferase | D-Glucose + ATP → H+ + ADP + D-glucose-6-phosphate | cytosol | 2.7.1.1, 2.7.1.2 | NZ_CP032707_1_1500197_1499268 | -
rxn00558_c0: D-glucose-6-phosphate aldose-ketose-isomerase | D-glucose-6-phosphate ⇌ D-fructose-6-phosphate | cytosol | 5.3.1.9 | NZ_CP032707_1_1028487_1030004 | -
rxn00555_c0: L-glutamine:D-fructose-6-phosphate isomerase (deaminating) | L-Glutamine + D-fructose-6-phosphate ⇌ L-Glutamate + D-Glucosamine phosphate | cytosol | 2.6.1.16, 5.3.1.19 | NZ_CP032707_1_957394_959205 | -
rxn15064_c0: L-glutamine:D-fructose-6-phosphate isomerase (deaminating) | L-Glutamine + 6-O-phosphonato-beta-D-fructofuranose ⇌ L-Glutamate + D-Glucosamine phosphate | cytosol | 2.6.1.16, 5.3.1.19 | NZ_CP032707_1_957394_959205 | -
rxn01483_c0: Acetyl-CoA:D-glucosamine-6-phosphate N-acetyltransferase | Acetyl-CoA + D-Glucosamine phosphate → H+ + CoA + N-Acetyl-D-glucosamine 6-phosphate | cytosol | 2.3.1.4 | NZ_CP032707_1_2945223_2946713 | -
rxn01505_c0: N-Acetyl-D-glucosamine 1-phosphate 1,6-phosphomutase | N-Acetyl-D-glucosamine 6-phosphate ⇌ N-Acetyl-D-glucosamine1-phosphate | cytosol | 5.4.2.3, 2.7.5.2 | - | -
rxn00293_c0: UTP:N-acetyl-alpha-D-glucosamine-1-phosphate uridylyltransferase | UTP + N-Acetyl-D-glucosamine1-phosphate ⇌ PPi + UDP-N-acetylglucosamine | cytosol | 2.7.7.23 | NZ_CP032707_1_2814059_2812743 | -
rxn02380_c0: beta-D-Glucose 6-phosphate ketol-isomerase | beta-D-Glucose 6-phosphate ⇌ D-fructose-6-phosphate | cytosol | 5.3.1.9 | NZ_CP032707_1_1028487_1030004 | -
rxn01977_c0: alpha-D-Glucose 6-phosphate ketol-isomerase | D-glucose-6-phosphate ⇌ beta-D-Glucose 6-phosphate | cytosol | 5.3.1.9 | NZ_CP032707_1_1028487_1030004 | -
rxn01169_c0: ATP:beta-D-glucose 6-phosphotransferase | ATP + beta-D-Glucose → H+ + ADP + beta-D-Glucose 6-phosphate | cytosol | 2.7.1.1, 2.7.1.2 | NZ_CP032707_1_1500197_1499268 | -
rxn15249_c0: ATP:alpha-D-glucose 6-phosphotransferase | ATP + ALPHA-D-GLUCOSE → H+ + ADP + 6-O-phosphonato-alpha-D-glucopyranose | cytosol | 2.7.1.1, 2.7.1.2 | NZ_CP032707_1_1500197_1499268 | -
rxn15364_c0: alpha-D-Glucose 6-phosphate ketol-isomerase | 6-O-phosphonato-alpha-D-glucopyranose ⇌ 6-O-phosphonato-beta-D-fructofuranose | cytosol | 5.3.1.9 | NZ_CP032707_1_1028487_1030004 | -

Genes: NZ_CP032707_1_1500197_1499268, NZ_CP032707_1_2814059_2812743, NZ_CP032707_1_957394_959205, NZ_CP032707_1_1028487_1030004, NZ_CP032707_1_2945223_2946713